Riboflavin, FMN and FAD metabolism in Idiomarina loihiensis L2TR
Subsystem of Idiomarina loihiensis L2TR SEED model (ModelSEED/ProjectNotebooks), a genome-scale metabolic model of Idiomarina loihiensis L2TR. It holds 8 reactions and 6 genes.

1. GTP 7,8-8,9-dihydrolase (pyrophosphate-forming) (rxn00300), EC 3.5.4.25
   3 H2O + GTP → PPi + Formate + H+ + 2,5-Diamino-6-(5'-phosphoribosylamino)-4-pyrimidineone  (cytosol)
   Genes: peg.1821

2. 2,5-Diamino-6-hydroxy-4-(5-phosphoribosylamino)-pyrimidine (rxn02475), EC 3.5.4.26
   H2O + H+ + 2,5-Diamino-6-(5'-phosphoribosylamino)-4-pyrimidineone → NH3 + 5-Amino-6--5-phosphoribosylaminouracil  (cytosol)
   Genes: peg.102 or peg.1822

3. 5-amino-6-(5-phosphoribitylamino)uracil:NADP+ 1'-oxidoreductase (rxn02474), EC 1.1.1.193
   NADP + 5-Amino-6--5-phosphoribitylaminouracil ⇌ NADPH + H+ + 5-Amino-6--5-phosphoribosylaminouracil  (cytosol)
   Genes: peg.1822

4. 3,4-Dihydroxy-2-butanone 4-phosphate synthase (rxn05040), EC 4.1.99.12
   D-Ribulose5-phosphate → Formate + H+ + 3-4-dihydroxy-2-butanone4-phosphate  (cytosol)
   Genes: peg.1821

5. 6,7-Dimethyl-8-(1-D-ribityl)lumazine:6,7-dimethyl-8-(1-D-ribityl) (rxn03080), EC 2.5.1.9
   4--1-D-Ribitylamino-5-aminouracil + 3-4-dihydroxy-2-butanone4-phosphate ⇌ 2 H2O + Phosphate + H+ + 6-7-Dimethyl-8--1-D-ribityllumazine  (cytosol)
   Genes: peg.2129

6. 6,7-Dimethyl-8-(1-D-ribityl)lumazine:6,7-dimethyl-8-(1-D-ribityl) (rxn00048), EC 2.5.1.9
   2 6-7-Dimethyl-8--1-D-ribityllumazine → Riboflavin + 4--1-D-Ribitylamino-5-aminouracil  (cytosol)
   Genes: peg.1721

7. ATP:riboflavin 5'-phosphotransferase (rxn00392), EC 2.7.1.26
   ATP + Riboflavin ⇌ ADP + FMN  (cytosol)
   Genes: peg.1168

8. ATP:FMN adenylyltransferase (rxn00122), EC 2.7.7.2
   ATP + FMN → PPi + FAD  (cytosol)
   Genes: peg.1168

Genes: peg.1168, peg.1721, peg.1821, peg.2129, peg.1822, peg.102